AGORA2 Escherichia coli MS 196 1: Drug metabolism
Organism: Escherichia coli MS 196 1
185 reactions and 4 genes.

reaction | equation | compartment | EC | gene rule | PMID
1-hydroxy S-ibuprofen beta-glucuronidase | 1-hydroxy S-ibuprofen-glucuronide + Water -> 1-hydroxy S-ibuprofen + D-glucuronate + proton | cytosol | - | 749548.3.4765_56.peg | -
1-OH-midazolam-glucuronide beta-glucuronidase | 1-OH-midazolam-glucuronide + Water -> 1-OH-midazolam + D-glucuronate | cytosol | - | 749548.3.4765_56.peg | -
2-hydroxy-atorvastatin-acyl-glucuronide beta-glucuronidase | 2-hydroxy-atorvastatin-acyl-glucuronide + Water -> 2-hydroxy-atorvastatin-acid / ortho-hydroxy-atorvastatin acid + D-glucuronate + proton | cytosol | - | 749548.3.4765_56.peg | -
2-hydroxy-atorvastatin-lactone-glucuronide beta-glucuronidase | 2-hydroxy-atorvastatin-lactone-glucuronide + Water -> 2-hydroxy-atorvastatin-lactone / ortho-hydroxy-atorvastatin lactone + D-glucuronate | cytosol | - | 749548.3.4765_56.peg | -
2-hydroxy-S-ibuprofen beta-glucuronidase | 2-hydroxy S-ibuprofen-glucuronide + Water -> 2-hydroxy-S-ibuprofen + D-glucuronate + proton | cytosol | - | 749548.3.4765_56.peg | -
2-Hydroxy Carbamazepine Glucuronide beta-glucuronidase | 2-Hydroxy Carbamazepine Glucuronide + Water -> 2-Hydroxycarbamazepine + D-glucuronate | cytosol | - | 749548.3.4765_56.peg | -
2-Hydroxymetronidazole Glucuronide beta-glucuronidase | 2-Hydroxymetronidazole Glucuronide + Water -> 2-Hydroxymetronidazole + D-glucuronate | cytosol | - | 749548.3.4765_56.peg | -
3-hydroxy S-ibuprofen beta-glucuronidase | 3-hydroxy S-ibuprofen-glucuronide + Water -> 3-hydroxy S-ibuprofen + D-glucuronate + proton | cytosol | - | 749548.3.4765_56.peg | -
3-Hydroxy Carbamazepine Glucuronide beta-glucuronidase | 3-Hydroxy Carbamazepine Glucuronide + Water -> 3-Hydroxycarbamazepine + D-glucuronate | cytosol | - | 749548.3.4765_56.peg | -
3-Hydroxydesloratadine Glucuronide beta-glucuronidase | 3-Hydroxydesloratadine Glucuronide + Water -> 3-Hydroxydesloratadine + D-glucuronate | cytosol | - | 749548.3.4765_56.peg | -
3-Hydroxy N-Desethylamiodarone Glucuronide (3-Hydroxy_MDEA_Glc) (M15) beta-glucuronidase | 3-Hydroxy N-Desethylamiodarone Glucuronide (3-Hydroxy_MDEA_Glc) (M15) + Water -> 3-Hydroxy N-Desethylamiodarone (3-Hydroxy_MDEA) (M8) + D-glucuronate | cytosol | - | 749548.3.4765_56.peg | -
3-Hydroxymorphinan O-Glucuronide beta-glucuronidase | 3-Hydroxymorphinan O-Glucuronide + Water -> 3-Hydroxymorphinan + D-glucuronate | cytosol | - | 749548.3.4765_56.peg | -
4-Dehydroxytempol 1-O-Glucuronide beta-glucuronidase | 4-Dehydroxytempol 1-O-Glucuronide + Water -> 4-Dehydroxytempol + D-glucuronate + proton | cytosol | - | 749548.3.4765_56.peg | -
4-OH-midazolam-glucuronide beta-glucuronidase | 4-OH-midazolam-glucuronide + Water -> 4-OH-midazolam + D-glucuronate | cytosol | - | 749548.3.4765_56.peg | -
4-Hydroxydiclofenac Glucuronide beta-glucuronidase | 4-Hydroxydiclofenac Glucuronide + Water -> 4-Hydroxydiclofenac + D-glucuronate + proton | cytosol | - | 749548.3.4765_56.peg | -
4-Hydroxybenzyl Ketoprofen Glucuronide beta-glucuronidase | 4-Hydroxybenzyl Ketoprofen Glucuronide + Water -> 4-Hydroxybenzyl Ketoprofen + D-glucuronate + proton | cytosol | - | 749548.3.4765_56.peg | -
4-Hydroxy Levamisole Glucuronide beta-glucuronidase | 4-Hydroxy Levamisole Glucuronide + Water -> 4-Hydroxy Levamisole (M1) + D-glucuronate | cytosol | - | 749548.3.4765_56.peg | -
4-Hydroxymethamphetamine Glucuronide beta-glucuronidase | 4-Hydroxymethamphetamine Glucuronide + Water -> 4-Hydroxymethamphetamine + D-glucuronate + proton | cytosol | - | 749548.3.4765_56.peg | -
4-Hydroxypropranolol Glucuronide beta-glucuronidase | 4-Hydroxypropranolol Glucuronide + Water -> 4-Hydroxypropanolol + D-glucuronate | cytosol | - | 749548.3.4765_56.peg | -
4-Hydroxy Triazolam Glucuronide beta-glucuronidase | 4-Hydroxy Triazolam Glucuronide + Water -> 4-Hydroxytriazolam + D-glucuronate | cytosol | - | 749548.3.4765_56.peg | -
4-Hydroxyvoriconazole Glucuronide beta-glucuronidase | 4-Hydroxyvoriconazole Glucuronide + Water -> 4-Hydroxyvoriconazole + D-glucuronate + proton | cytosol | - | 749548.3.4765_56.peg | -
Dihydrouracil Dehydrogenase (NADP) (5,6-dihydro-fluorouracil) | 5,6-Dihydro-5-fluorouracil + Nicotinamide adenine dinucleotide phosphate <-> 5-Fluorouracil + proton + Nicotinamide adenine dinucleotide phosphate - reduced | cytosol | - | 749548.3.2227_36.peg | -
5-hydroxy-fluvastatin-glucuronide beta-glucuronidase | 5-hydroxy-fluvastatin-glucuronide + Water -> 5-hydroxy-fluvastatin + D-glucuronate | cytosol | - | 749548.3.4765_56.peg | -
5-Hydroxy-Sulfapyridine-O-Glucuronide beta-glucuronidase | 5-Hydroxy-Sulfapyridine-O-Glucuronide + Water -> 5-Hydroxy-Sulfapyridine + D-glucuronate + proton | cytosol | - | 749548.3.4765_56.peg | -
6-beta-OH-gliclazide-glucuronide beta-glucuronidase | 6-beta-OH-gliclazide-glucuronide + Water -> 6-beta-OH-gliclazide + D-glucuronate | cytosol | - | 749548.3.4765_56.peg | -
6-hydroxy-fluvastatin-glucuronide beta-glucuronidase | 6-hydroxy-fluvastatin-glucuronide + Water -> 6-hydroxy-fluvastatin + D-glucuronate | cytosol | - | 749548.3.4765_56.peg | -
7-beta-OH-gliclazide beta-glucuronidase | 7-beta-OH-gliclazide-glucuronide + Water -> 7-beta-OH-gliclazide + D-glucuronate | cytosol | - | 749548.3.4765_56.peg | -
7-hydroxy-Efavirenz Glucuronide beta-glucuronidase | 7-hydroxy-Efavirenz Glucuronide + Water -> 7-hydroxy-Efavirenz + D-glucuronate + proton | cytosol | - | 749548.3.4765_56.peg | -
8 14-Dihydroxyefavirenz Glucuronide beta-glucuronidase | 8,14-Dihydroxyefavirenz Glucuronide + Water -> 8,14-Dihydroxyefavirenz + D-glucuronate + proton | cytosol | - | 749548.3.4765_56.peg | -
8-hydroxy-Efavirenz Glucuronide beta-glucuronidase | 8-hydroxy-Efavirenz Glucuronide + Water -> 8-hydroxy-Efavirenz + D-glucuronate + proton | cytosol | - | 749548.3.4765_56.peg | -
5-aminosalicylic acid acetylation | 5-Aminosalicylic Acid (Mesalamine) + Acetyl-CoA -> N-Acetyl-5-Aminosalicylic Acid + Coenzyme A | cytosol | - | 749548.3.195_48.peg | -
Acetaminophen glucuronide beta-glucuronidase | Acetaminophen glucuronide + Water -> acetaminophen/ paracetamol + D-glucuronate | cytosol | - | 749548.3.4765_56.peg | -
Acetaminophen Glucuronide beta-glucuronidase | Acetaminophen Glucuronide + Water -> acetaminophen/ paracetamol + D-glucuronate | cytosol | - | 749548.3.4765_56.peg | -
Acetyl 4-Aminobenzoylglycine Glucuronide beta-glucuronidase | Acetyl 4-Aminobenzoylglycine Glucuronide + Water -> Acetyl 4-Aminobenzoylglycine + D-glucuronate | cytosol | - | 749548.3.4765_56.peg | -
Glycerone Phosphate Phosphohydrolase (Fostamatinib), periplasmatic | O2 [periplasm] + R788 (Fostamatinib) [periplasm] -> Carbon dioxide [periplasm] + proton [cytosol] + hydrogenphosphate [cytosol] + R406 [periplasm] | several | - | - | -
4-Hydroxyalprazolam Glucuronide beta-glucuronidase | 4-Hydroxyalprazolam Glucuronide + Water -> 4-Hydroxyalprazolam + D-glucuronate | cytosol | - | 749548.3.4765_56.peg | -
Alpha-Hydroxyalprazolam Glucuronide beta-glucuronidase | Alpha-Hydroxyalprazolam Glucuronide + Water -> Alpha-Hydroxyalprazolam + D-glucuronate | cytosol | - | 749548.3.4765_56.peg | -
Desmethylalfentanil Glucuronide (AM14 Glucuronide) beta-glucuronidase | Desmethylalfentanil Glucuronide (AM14 Glucuronide) + Water -> Desmethylalfentanil (AM14) + D-glucuronate + proton | cytosol | - | 749548.3.4765_56.peg | -
AM1c-glucuronide (cyclosporine) beta-glucuronidase | AM1c-glucuronide (cyclosporine) + Water -> AM1c (cyclosporine) + D-glucuronate | cytosol | - | 749548.3.4765_56.peg | -
N-(4-Hydroxyphenyl)Propanamide Glucuronide (AM5 Glucuronide) beta-glucuronidase | N-(4-Hydroxyphenyl)Propanamide Glucuronide (AM5 Glucuronide) + Water -> N-(4-Hydroxyphenyl)Propanamide (AM5) + D-glucuronate + proton | cytosol | - | 749548.3.4765_56.peg | -
Desmethylnoralfentanil Glucuronide (AM6 Glucuronide) beta-glucuronidase | Desmethylnoralfentanil Glucuronide (AM6 Glucuronide) + Water -> Desmethylnoralfentanil (AM6) + D-glucuronate + proton | cytosol | - | 749548.3.4765_56.peg | -
Carboxylamiodarone Glucuronide (M19) beta-glucuronidase | Carboxylamiodarone Glucuronide (M19) + Water -> Carboxylamiodarone (M12) + D-glucuronate + proton | cytosol | - | 749548.3.4765_56.peg | -
Amiodarone Glucuronide (M16) beta-glucuronidase | Amiodarone Glucuronide (M16) + Water -> Amiodarone + D-glucuronate + proton | cytosol | - | 749548.3.4765_56.peg | -
Amantadine M6 Glucuronide beta-glucuronidase | Amantadine M6 Glucuronide + Water -> Oxidation Product Of M3 M6 + D-glucuronate | cytosol | - | 749548.3.4765_56.peg | -
4-Aminobenzoylglycine Glucuronide beta-glucuronidase | 4-Aminobenzoylglycine Glucuronide + Water -> 4-Aminobenzoylglycine + D-glucuronate | cytosol | - | 749548.3.4765_56.peg | -
atorvastatin-acyl-glucuronide / G2 beta-glucuronidase | atorvastatin-acyl-glucuronide / G2 -> atorvastatin-lactone + D-glucuronate | cytosol | - | 749548.3.4765_56.peg | -
atorvastatin-ether-glucuronide -G1 beta-glucuronidase | atorvastatin-ether-glucuronide -G1 + 2 Water -> atorvastatin-acid + 2 D-glucuronate | cytosol | - | 749548.3.4765_56.peg | -
atorvastatin-lactone-ether-glucuronide / G3 beta-glucuronidase | atorvastatin-lactone-ether-glucuronide / G3 + Water -> atorvastatin-lactone + D-glucuronate | cytosol | - | 749548.3.4765_56.peg | -
Bis-(P-Hydroxy-Phenyl)-Pyridyl-2-Methane Glucuronide beta-glucuronidase | Bis-(P-Hydroxy-Phenyl)-Pyridyl-2-Methane Glucuronide + Water -> (Bis-(P-Hydroxyphenyl)-Pyridyl-2-Methane + D-glucuronate + proton | cytosol | - | 749548.3.4765_56.peg | -
BILR M10 beta-glucuronidase | BILR M10 + Water -> BILR 355 + D-glucuronate + proton | cytosol | - | 749548.3.4765_56.peg | -
BILR M12 beta-glucuronidase | BILR M12 + Water -> BILR M7 + D-glucuronate + proton | cytosol | - | 749548.3.4765_56.peg | -
BILR M15 beta-glucuronidase | BILR M15 + Water -> BILR M14 + D-glucuronate + proton | cytosol | - | 749548.3.4765_56.peg | -
BILR M16 beta-glucuronidase | BILR M16 + Water -> BILR 355 + D-glucuronate + proton | cytosol | - | 749548.3.4765_56.peg | -
Bosentan Glucuronide beta-glucuronidase | Bosentan Glucuronide + Water -> Bosentan + D-glucuronate + proton | cytosol | - | 749548.3.4765_56.peg | -
Benzoic Acid Glucuronide beta-glucuronidase | Benzoic Acid Glucuronide + Water -> benzoate + D-glucuronate + proton | cytosol | - | 749548.3.4765_56.peg | -
Chloramphenicol Microbiota nitroreduction, periplasmatic | Chloramphenicol [periplasm] + proton [cytosol] + Nicotinamide adenine dinucleotide phosphate - reduced [cytosol] <-> Water [cytosol] + Nicotinamide adenine dinucleotide phosphate [cytosol] + Nitrosochloramphenicol [periplasm] | several | - | - | -
S-carboxy ibuprofen beta-glucuronidase | S-carboxy ibuprofen glucuronide + Water -> S-carboxy ibuprofen + D-glucuronate + proton | cytosol | - | 749548.3.4765_56.peg | -
Carbamazepine Glucuronide beta-glucuronidase | Carbamazepine Glucuronide + Water -> Carbamazepine + D-glucuronate | cytosol | - | 749548.3.4765_56.peg | -
Cytochrome Cbb3 oxidase (Ubiquinol), periplasmatic | 4 proton [cytosol] + 0.5 O2 [cytosol] + Ubiquinol-8 [cytosol] -> Water [cytosol] + 4 proton [periplasm] + Ubiquinone-8 [cytosol] | several | - | - | -
CD6168 Glucuronide beta-glucuronidase | CD6168 Glucuronide + Water -> CD6168 + D-glucuronate + 2 proton | cytosol | - | 749548.3.4765_56.peg | -
Chloramphenicol 3-Glucuronide beta-glucuronidase | Chloramphenicol 3-Glucuronide + Water -> Chloramphenicol + D-glucuronate | cytosol | - | 749548.3.4765_56.peg | -
Carboxycelecoxib Glucuronide beta-glucuronidase | Carboxycelecoxib Glucuronide + Water -> Carboxycelecoxib + D-glucuronate + proton | cytosol | - | 749548.3.4765_56.peg | -
Celecoxib Glucuronide beta-glucuronidase | Celecoxib Glucuronide + Water -> Celecoxib + D-glucuronate | cytosol | - | 749548.3.4765_56.peg | -
Clopidogrel Acyl-Beta-D-Glucuronide beta-glucuronidase | Clopidogrel Acyl-Beta-D-Glucuronide + Water -> Clopidogrel Carboxylic Acid + D-glucuronate | cytosol | - | 749548.3.4765_56.peg | -
cerivastatin-M1-glucuronide beta-glucuronidase | cerivastatin-M1-glucuronide + Water -> cerivastatin-M1 + D-glucuronate | cytosol | - | 749548.3.4765_56.peg | -
cerivastatin-M23-glucuronide beta-glucuronidase | cerivastatin-M23-glucuronide + Water -> cerivastatin-M23 + D-glucuronate | cytosol | - | 749548.3.4765_56.peg | -
Clonazepam Microbiota nitroreduction, periplasmatic | Clonazepam [periplasm] + 3 proton [cytosol] + 3 Nicotinamide adenine dinucleotide phosphate - reduced [cytosol] <-> 7-Aminoclonazepam [periplasm] + 2 Water [cytosol] + 3 Nicotinamide adenine dinucleotide phosphate [cytosol] | several | - | - | -
Deaminated Amiodarone Glucuronide (M14) beta-glucuronidase | Deaminated Amiodarone Glucuronide (M14) + Water -> Deaminated Amiodarone (M5) + D-glucuronate | cytosol | - | 749548.3.4765_56.peg | -
Diclofenac Acyl Glucuronide beta-glucuronidase | Diclofenac Acyl Glucuronide + Water -> Diclofenac + D-glucuronate + proton | cytosol | - | 749548.3.4765_56.peg | -
Di-N-Desethylamiodarone Glucuronide Conjugate (DDEA_Glc) beta-glucuronidase | Di-N-Desethylamiodarone Glucuronide Conjugate (DDEA_Glc) + Water -> Di-N-Desethylamiodarone (DDEA) + D-glucuronate | cytosol | - | 749548.3.4765_56.peg | -
Desmethylastemozole Glucuronide beta-glucuronidase | Desmethylastemozole Glucuronide + Water -> Desmethylastemizole + D-glucuronate | cytosol | - | 749548.3.4765_56.peg | -
Digoxin 16-Glucuronide beta-glucuronidase | Digoxin 16-Glucuronide + Water -> Digoxin + D-glucuronate + proton | cytosol | - | 749548.3.4765_56.peg | -
Deleobuvir Glucuronide beta-glucuronidase | Deleobuvir Glucuronide + Water -> Deleobuvir + D-glucuronate + 2 proton | cytosol | - | 749548.3.4765_56.peg | -
Donepezil Metabolite M11 beta-glucuronidase | Donepezil Metabolite M11 + Water -> 6-O-Desmethyldonepezil + D-glucuronate | cytosol | - | 749548.3.4765_56.peg | -
Donepezil Metabolite M12 beta-glucuronidase | Donepezil Metabolite M12 + Water -> 5-O-Desmethyl Donepezil + D-glucuronate | cytosol | - | 749548.3.4765_56.peg | -
Donepezil Metabolite M13 beta-glucuronidase | Donepezil Metabolite M13 + Water -> Donepezil Metabolite M9 + D-glucuronate | cytosol | - | 749548.3.4765_56.peg | -
Donepezil Metabolite M14 beta-glucuronidase | Donepezil Metabolite M14 + Water -> Donepezil Metabolite M9 + D-glucuronate | cytosol | - | 749548.3.4765_56.peg | -
Etravarine Dihydroxylated Glucuronide beta-glucuronidase | Etravarine Dihydroxylated Glucuronide + Water -> Etravarine Dihydroxylated (M4, M5, M6) + D-glucuronate + proton | cytosol | - | 749548.3.4765_56.peg | -
Dihydroxyvoriconazole Glucuronide beta-glucuronidase | Dihydroxyvoriconazole Glucuronide + Water -> Dihydroxyvoriconazole + D-glucuronate + proton | cytosol | - | 749548.3.4765_56.peg | -
Dextrorphan O-Glucuronide beta-glucuronidase | Dextrorphan O-Glucuronide + Water -> Dextrorphan + D-glucuronate + proton | cytosol | - | 749548.3.4765_56.peg | -
Efavirenz Glucuronide beta-glucuronidase | Efavirenz Glucuronide + Water -> Efavirenz + D-glucuronate + proton | cytosol | - | 749548.3.4765_56.peg | -
Eltrombopag Glucuronide (M2) beta-glucuronidase | Eltrombopag Glucuronide (M2) + Water -> Eltrombopag + D-glucuronate + proton | cytosol | - | 749548.3.4765_56.peg | -
Eltrombopag M4 (Glucuronide Conjugate) beta-glucuronidase | Eltrombopag M4 (Glucuronide Conjugate) + Water -> D-glucuronate + proton + Sb_Y (Intermediate Of M4) | cytosol | - | 749548.3.4765_56.peg | -
Estradiol-17-glucuronide beta-glucuronidase | 17beta-estradiol 3-glucosiduronic acid + Water -> Estradiol c + D-glucuronate + proton | cytosol | - | 749548.3.4765_56.peg | -
Estriol-16-glucuronide beta-glucuronidase | 16-Glucuronide-estriol + Water -> Estriol c + D-glucuronate + proton | cytosol | - | 749548.3.4765_56.peg | -
Estrone-3-glucuronide beta-glucuronidase | estrone 3-glucosiduronic acid + Water -> Estrone cytosol + D-glucuronate + proton | cytosol | - | 749548.3.4765_56.peg | -
Ezetimibe Glucuronide beta-glucuronidase | Ezetimibe Glucuronide + Water -> Ezetimibe + D-glucuronate | cytosol | - | 749548.3.4765_56.peg | -
Cytosine Deaminase (5-Fluorocytosine) | 5-Fluorocytosine + Water + proton -> 5-Fluorouracil + Ammonium | cytosol | - | 749548.3.1002.peg | -
Cytosine Deaminase (5-Fluorocytosine), periplasmatic | 5-Fluorocytosine + Water + proton -> 5-Fluorouracil + Ammonium | periplasm | - | - | -
fluvstatin-glucuronide beta-glucuronidase | fluvstatin-glucuronide + Water -> fluvastatin + D-glucuronate | cytosol | - | 749548.3.4765_56.peg | -
des-isopropyl-dihydro-fluvastatin-tetranor-glucuronide beta-glucuronidase | des-isopropyl-dihydro-fluvastatin-tetranor-glucuronide + Water -> des-isopropyl-dihydro-fluvastatin-tetranor + D-glucuronate | cytosol | - | 749548.3.4765_56.peg | -
Galantamine Glucuronide beta-glucuronidase | Galantamine Glucuronide + Water -> D-glucuronate + Galantamine | cytosol | - | 749548.3.4765_56.peg | -
Gemfibrozil 1-O-Beta-Glucuronide beta-glucuronidase | Gemfibrozil 1-O-Beta-Glucuronide + Water -> D-glucuronate + Gemfibrozil + proton | cytosol | - | 749548.3.4765_56.peg | -
M3 Glucuronide beta-glucuronidase | M3 Glucuronide + Water -> D-glucuronate + Gemfibrozil M3 (Benzoic Acid Metabolite) + proton | cytosol | - | 749548.3.4765_56.peg | -
M2 Glucuronide beta-glucuronidase | M2 Glucuronide + Water -> D-glucuronate + Gemfibrozil M2 (Benzyl Alcohol Metabolite) + proton | cytosol | - | 749548.3.4765_56.peg | -
M1 Glucuronide beta-glucuronidase | M1 Glucuronide + Water -> D-glucuronate + Gemfibrozil M1 (4-Ring Hydroxylated Metabolite) + proton | cytosol | - | 749548.3.4765_56.peg | -
glucuronide-thiomethyl-acetaminophen conjugate beta-glucuronidase | glucuronide-thiomethyl-acetaminophen conjugate + Water -> D-glucuronate + thiomethyl-conjugate-acetaminophen | cytosol | - | 749548.3.4765_56.peg | -
H+/K+ Gastric/Non-Gastric P-ATPase And ABC ATPase, periplasmatic | ATP [cytosol] + Water [cytosol] + potassium [periplasm] -> ADP [cytosol] + proton [periplasm] + potassium [cytosol] + hydrogenphosphate [cytosol] | several | 3.6.3.10, 3.6.3.12 | - | -
Hesperetin 3 7-Diglucuronide beta-glucuronidase | Water + Hesperetin 3,7-Diglucuronide -> D-glucuronate + Hesperetin 7-O-Glucuronide (Aglycone Of Hesperidin) | cytosol | - | 749548.3.4765_56.peg | -
Hesperetin 7-O-Glucuronide (Aglycone Of Hesperidin) beta-glucuronidase | Water + Hesperetin 7-O-Glucuronide (Aglycone Of Hesperidin) -> D-glucuronate + Hesperetin | cytosol | - | 749548.3.4765_56.peg | -
Hesperetin 3 7-Diglucuronide beta-glucuronidase | Water + Hesperetin 3,7-Diglucuronide -> D-glucuronate + Hesperetin 3-O-Glucuronide (Aglycone Of Hesperidin) | cytosol | - | 749548.3.4765_56.peg | -
Hesperetin 3-O-Glucuronide (Aglycone Of Hesperidin) beta-glucuronidase | Water + Hesperetin 3-O-Glucuronide (Aglycone Of Hesperidin) -> D-glucuronate + Hesperetin | cytosol | - | 749548.3.4765_56.peg | -
Hesperetin 3-O-Glucuronide 7-Sulfate beta-glucuronidase | Water + Hesperetin 3-O-Glucuronide 7-Sulfate -> D-glucuronate + proton + Hesperetin 7-O-Sulfate | cytosol | - | 749548.3.4765_56.peg | -
Hesperetin 7-O-Glucuronide 3-Sulfate beta-glucuronidase | Water + Hesperetin 7-O-Glucuronide 3-Sulfate -> D-glucuronate + proton + Hesperetin 3-O-Sulfate | cytosol | - | 749548.3.4765_56.peg | -
ibuprofen acyl glucuronide beta-glucuronidase | Water + ibuprofen acyl glucuronide -> D-glucuronate + proton + ibuprofen-S | cytosol | - | 749548.3.4765_56.peg | -
Indomethacin Glucuronide beta-glucuronidase | Water + Indomethacin Glucuronide -> D-glucuronate + proton + Indomethacin | cytosol | - | 749548.3.4765_56.peg | -
Indanyl Glucuronide M1 beta-glucuronidase | Water + Indanyl Glucuronide M1 -> D-glucuronate + proton + Indinavir | cytosol | - | 749548.3.4765_56.peg | -
5-aminosalicylic acid acetylation | Acetyl-CoA + Isoniazid <-> N-Acetylisoniazid + Coenzyme A | cytosol | - | 749548.3.195_48.peg | -
Isosorbide 5-Mononitrate 2-Beta-D-Glucuronide beta-glucuronidase | Water + Isosorbide 5-Mononitrate 2-Beta-D-Glucuronide -> D-glucuronate + Isosorbide 5-Mononitrate | cytosol | - | 749548.3.4765_56.peg | -
Ketoprofen Glucuronide beta-glucuronidase | Water + Ketoprofen Glucuronide -> D-glucuronate + proton + Ketoprofen (2-(3-Benzoylphenyl)Propionic Acid) | cytosol | - | 749548.3.4765_56.peg | -
Losartan-N1-glucuronide beta-glucuronidase | Water + Losartan-N1-glucuronide -> D-glucuronate + proton + Losartan | cytosol | - | 749548.3.4765_56.peg | -
Losartan-M4 (glucuronide derivative) beta-glucuronidase | Water + Losartan-M4 (glucuronide derivative) -> D-glucuronate + proton + Losartan-E3174/ losartan-M6 | cytosol | - | 749548.3.4765_56.peg | -
Losartan-N2-glucuronide / Losartan-M7 beta-glucuronidase | Water + Losartan-N2-glucuronide / Losartan-M7 -> D-glucuronate + proton + Losartan | cytosol | - | 749548.3.4765_56.peg | -
Midazolam-glucuronide beta-glucuronidase | Water + Midazolam-Glucuronide -> D-glucuronate + proton + Midazolam | cytosol | - | 749548.3.4765_56.peg | -
Midazolam Glucuronide beta-glucuronidase | Water + Midazolam Glucuronide -> D-glucuronate + Midazolam | cytosol | - | 749548.3.4765_56.peg | -
Misonidazole Glucuronide beta-glucuronidase | Water + Misonidazole Glucuronide -> D-glucuronate + Misonidazole | cytosol | - | 749548.3.4765_56.peg | -
Morphine 3-Glucuronide beta-glucuronidase | Water + Morphine 3-Glucuronide -> D-glucuronate + proton + Morphine | cytosol | - | 749548.3.4765_56.peg | -
Morphine 6-Glucuronide beta-glucuronidase | Water + Morphine 6-Glucuronide -> D-glucuronate + proton + Morphine | cytosol | - | 749548.3.4765_56.peg | -
Metronidazole Beta-D-Glucuronide beta-glucuronidase | Water + Metronidazole Beta-D-Glucuronide -> D-glucuronate + Metronidazole | cytosol | - | 749548.3.4765_56.peg | -
Nisoldipine (M5) Glucuronide beta-glucuronidase | Water + Nisoldipine (M5) Glucuronide -> D-glucuronate + proton + Nisoldipine (M5) | cytosol | - | 749548.3.4765_56.peg | -
Norverapamil Glucuronide beta-glucuronidase | Water + proton + Norverapamil Glucuronide -> D-glucuronate + Norverapamil | cytosol | - | 749548.3.4765_56.peg | -
beta-glucuronidase reaction product export Norverapamil, periplasmatic | Norverapamil [cytosol] -> Norverapamil [periplasm] | several | - | - | -
Nitrazepam Microbiota nitroreduction, periplasmatic | 3 proton [periplasm] + 3 Nicotinamide adenine dinucleotide phosphate - reduced [cytosol] + Nitrazepam, Benzalin, Neozepam [periplasm] <-> 7-Amino Nitrozepam [periplasm] + 2 Water [periplasm] + 3 Nicotinamide adenine dinucleotide phosphate [cytosol] | several | - | - | -
N-Hydroxylated Phenacetin Glucuronide beta-glucuronidase | N-Hydroxylated Phenacetin Glucuronide + Water -> N-Hydroxylated Phenacetin + D-glucuronate | cytosol | - | 749548.3.4765_56.peg | -
O-Desmethylepigalantamine Glucuronide beta-glucuronidase | Water + O-Desmethylepigalantamine Glucuronide -> D-glucuronate + O-Desmethylepigalantamine | cytosol | - | 749548.3.4765_56.peg | -
O-Desmethylgalantamine Glucuronide beta-glucuronidase | Water + O-Desmethylgalantamine Glucuronide -> D-glucuronate + O-Desmethylgalantamine | cytosol | - | 749548.3.4765_56.peg | -
Etravarine Monohydroxylated Glucuronide (M7) beta-glucuronidase | Water + Etravarine Monohydroxylated Glucuronide (M7) -> D-glucuronate + proton + Etravarine Monohydroxylated (M1, M2, M3) | cytosol | - | 749548.3.4765_56.peg | -
Phenobarbital O-Glucuronide beta-glucuronidase | Water + Phenobarbital O-Glucuronide -> D-glucuronate + P-Hydroxyphenobarbital | cytosol | - | 749548.3.4765_56.peg | -
3-(3-Hydroxyphenyl)Propionate Glucuronide beta-glucuronidase | Water + 3-(3-Hydroxyphenyl)Propionate Glucuronide -> D-glucuronate + p-hydroxyphenylpropionic acid | cytosol | - | 749548.3.4765_56.peg | -
Phenacetin Glucuronide beta-glucuronidase | Water + Phenacetin Glucuronide -> N-Hydroxylated Phenacetin + D-glucuronate | cytosol | - | 749548.3.4765_56.peg | -
Probenecid Acyl Beta-D-Glucuronide beta-glucuronidase | Water + Probenecid Acyl Beta-D-Glucuronide -> D-glucuronate + proton + Probenecid | cytosol | - | 749548.3.4765_56.peg | -
Prontosil Glucuronide beta-glucuronidase | Water + Prontosil Glucuronide -> D-glucuronate + Prontosil | cytosol | - | 749548.3.4765_56.peg | -
Propranolol Glucuronide beta-glucuronidase | Water + Propranolol Glucuronide -> D-glucuronate + Propranolol | cytosol | - | 749548.3.4765_56.peg | -
Paroxetine Mii Glucuronide beta-glucuronidase | Water + Paroxetine Mii Glucuronide -> D-glucuronate + proton + Paroxetine Mii | cytosol | - | 749548.3.4765_56.peg | -
Paroxetine Mi Glucuronide beta-glucuronidase | Water + Paroxetine Mi Glucuronide -> D-glucuronate + proton + Paroxetine Mi | cytosol | - | 749548.3.4765_56.peg | -
pitavastatin-glucuronide beta-glucuronidase | 2 Water + pitavastatin-glucuronide -> 2 D-glucuronate + 2 proton + pitavastatin | cytosol | - | 749548.3.4765_56.peg | -
pravastatin glucuronide beta-glucuronidase | Water + pravastatin glucuronide -> D-glucuronate + pravastatin | cytosol | - | 749548.3.4765_56.peg | -
Lactam N-Glucuronide Of R406 beta-glucuronidase | Water + Lactam N-Glucuronide Of R406 -> D-glucuronate + proton + R406 | cytosol | - | 749548.3.4765_56.peg | -
Glucuronide R529 beta-glucuronidase | Water + Glucuronide R529 -> D-glucuronate + proton + R529 | cytosol | - | 749548.3.4765_56.peg | -
Regorafenib-glucuronide beta-glucuronidase | Water + regorafenib-N-ß-glucuronide -> D-glucuronate + proton + Regorafenib | cytosol | - | 749548.3.4765_56.peg | -
Repaglinide Acyl-Beta-D-Glucuronide beta-glucuronidase | Water + Repaglinide Acyl-Beta-D-Glucuronide -> D-glucuronate + proton + Repaglinide | cytosol | - | 749548.3.4765_56.peg | -
SKF 104557 Carbamyl Glucuronide beta-glucuronidase | Water + SKF 104557 Carbamyl Glucuronide -> Carbon dioxide + D-glucuronate + proton + SKF 104557 (N-Despropyl Ropinirole) | cytosol | - | 749548.3.4765_56.peg | -
SKF 96990 Glucuronide beta-glucuronidase | Water + SKF 96990 Glucuronide -> D-glucuronate + SKF 96990 | cytosol | - | 749548.3.4765_56.peg | -
SKF 89124 Glucuronide beta-glucuronidase | Water + SKF 89124 Glucuronide -> D-glucuronate + Hydroxy Ropinirole | cytosol | - | 749548.3.4765_56.peg | -
rosuvastatin-glucuronide beta-glucuronidase | 2 Water + rosuvastatin-glucuronide -> 2 D-glucuronate + 2 proton + rosuvastatin | cytosol | - | 749548.3.4765_56.peg | -
R-6-Hydroxywarfarin Glucuronate beta-glucuronidase | R-6-Hydroxywarfarin Glucuronate + Water -> R-6-Hydroxywarfarin + D-glucuronate + 2 proton | cytosol | - | 749548.3.4765_56.peg | -
R-7-Hydroxy Warfarin Glucuronate beta-glucuronidase | R-7-Hydroxy Warfarin Glucuronate + Water -> R-7-Hydroxywarfarin + D-glucuronate + 2 proton | cytosol | - | 749548.3.4765_56.peg | -
R-8-Hydroxywarfarin Glucuronate beta-glucuronidase | R-8-Hydroxywarfarin Glucuronate + Water -> R-8-Hydroxywarfarin + D-glucuronate + 2 proton | cytosol | - | 749548.3.4765_56.peg | -
SCH 488128 beta-glucuronidase | Water + SCH 488128 -> Ezetimibe + D-glucuronate | cytosol | - | 749548.3.4765_56.peg | -
SCH 57871 Glucuronide beta-glucuronidase | Water + SCH 57871 Glucuronide -> D-glucuronate + SCH 57871 | cytosol | - | 749548.3.4765_56.peg | -
Selenate reductase (2-demethylmenaquinone), periplasmatic | 2-Demethylmenaquinol 8 [cytosol] + selenate [periplasm] -> 2-Demethylmenaquinone 8 [cytosol] + Water [periplasm] + selenite [periplasm] | several | - | - | -
Selenate reductase (Menaquinol), periplasmatic | Menaquinol 8 [cytosol] + selenate [periplasm] -> Water [periplasm] + Menaquinone 8 [cytosol] + selenite [periplasm] | several | - | - | -
Nw 1689 Acyl Glucuronide beta-glucuronidase | Water + Nw 1689 Acyl Glucuronide -> D-glucuronate + proton + Nw 1689 (N-Dealkylated Safinamide) | cytosol | - | 749548.3.4765_56.peg | -
Sulfathiazole Glucuronide beta-glucuronidase | Water + Sulfathiazole Glucuronide -> D-glucuronate + Sulfathiazole | cytosol | - | 749548.3.4765_56.peg | -
simvastatin-acyl-glucuronide beta-glucuronidase | Water + simvastatin-acyl-glucuronide -> D-glucuronate + proton + simvastatin dihydroxy acid form | cytosol | - | 749548.3.4765_56.peg | -
2-Sulfamoylacetylphenol Glucuronide beta-glucuronidase | Water + 2-Sulfamoylacetylphenol Glucuronide -> D-glucuronate + proton + 2-Sulfamoylacetylphenol | cytosol | - | 749548.3.4765_56.peg | -
SN38 glucuronide beta-glucuronidase | Water + SN38 glucuronide -> D-glucuronate + proton + SN-38 | cytosol | - | 749548.3.4765_56.peg | -
Sulfinpyrazone Glucuronide beta-glucuronidase | Water + Sulfinpyrazone Glucuronide -> D-glucuronate + Sulfinpyrazone | cytosol | - | 749548.3.4765_56.peg | -
Sulfinpyrazone Sulfone Glucuronide beta-glucuronidase | Water + Sulfinpyrazone Sulfone Glucuronide -> D-glucuronate + Sulfinpyrazone Sulfone | cytosol | - | 749548.3.4765_56.peg | -
Sitagliptin M3 (Ether Glucuronide Conjugate Of A Hydroxylated Derivative) beta-glucuronidase | Water + Sitagliptin M3 (Ether Glucuronide Conjugate Of A Hydroxylated Derivative) -> D-glucuronate + Sitagliptin | cytosol | - | 749548.3.4765_56.peg | -
Sitagliptin M4 (N-Carbomyl Glucuronide Conjugate) beta-glucuronidase | Water + proton + Sitagliptin M4 (N-Carbomyl Glucuronide Conjugate) -> Carbon dioxide + D-glucuronate + Sitagliptin | cytosol | - | 749548.3.4765_56.peg | -
S-4-Hydroxywarfarin Glucuronate beta-glucuronidase | S-4-Hydroxywarfarin Glucuronate + Water -> S-4-Hydroxywarfarin + D-glucuronate + 2 proton | cytosol | - | 749548.3.4765_56.peg | -
S-6-Hydroxywarfarin Glucuronate beta-glucuronidase | S-6-Hydroxywarfarin Glucuronate + Water -> S-6-Hydroxywarfarin + D-glucuronate + 2 proton | cytosol | - | 749548.3.4765_56.peg | -
N-(2-Methyl-3-Chlorophenyl)-Anthranilic Acid beta-glucuronidase | Water + N-(2-Methyl-3-Chlorophenyl)-Anthranilic Acid -> D-glucuronate + proton + Tolfenamic Acid | cytosol | - | 749548.3.4765_56.peg | -
Troglitazone Glucuronide beta-glucuronidase | Water + Troglitazone Glucuronide -> D-glucuronate + Troglitazone | cytosol | - | 749548.3.4765_56.peg | -
NAD(P) transhydrogenase, periplasmatic | 2 proton [periplasm] + Nicotinamide adenine dinucleotide - reduced [cytosol] + Nicotinamide adenine dinucleotide phosphate [cytosol] -> 2 proton [cytosol] + Nicotinamide adenine dinucleotide [cytosol] + Nicotinamide adenine dinucleotide phosphate - reduced [cytosol] | several | 1.6.1.1 | - | -
N-(2-Hydroxymethyl-3-Chlorophenyl)-Anthranilic Acid beta-glucuronidase | Water + N-(2-Hydroxymethyl-3-Chlorophenyl)-Anthranilic Acid -> D-glucuronate + proton + Tolfenamic Acid 2 | cytosol | - | 749548.3.4765_56.peg | -
N-(2-Hydroxymethyl-3-Chloro-4-Hydroxyphenyl)-Anthranilic Acid beta-glucuronidase | Water + N-(2-Hydroxymethyl-3-Chloro-4-Hydroxyphenyl)-Anthranilic Acid -> D-glucuronate + proton + Tolfenamic Acid 2A | cytosol | - | 749548.3.4765_56.peg | -
N-(2-Formyl-3-Chlorophenyl) Anthranilic Acid beta-glucuronidase | Water + N-(2-Formyl-3-Chlorophenyl) Anthranilic Acid -> D-glucuronate + proton + Tolfenamic Acid 3 | cytosol | - | 749548.3.4765_56.peg | -
Tolfenamic Acid M4A beta-glucuronidase | Water + Tolfenamic Acid M4A -> D-glucuronate + proton + Tolfenamic Acid 1A | cytosol | - | 749548.3.4765_56.peg | -
N-(2-Methyl-3- Chloro-4-Hydroxyphenyl)-Anthranilic Acid beta-glucuronidase | Water + N-(2-Methyl-3- Chloro-4-Hydroxyphenyl)-Anthranilic Acid -> D-glucuronate + proton + Tolfenamic Acid 1A | cytosol | - | 749548.3.4765_56.peg | -
Tolfenamic Acid M5A beta-glucuronidase | Water + Tolfenamic Acid M5A -> D-glucuronate + Tolfenamic Acid 1B | cytosol | - | 749548.3.4765_56.peg | -
Tolfenamic Acid M5B beta-glucuronidase | Water + Tolfenamic Acid M5B -> D-glucuronate + N-(2-Methyl-3-Chloro-5-Hydroxyphenyl)-Anthranilic Acid | cytosol | - | 749548.3.4765_56.peg | -
N-(2-Methyl-3-Chloro-5-Hydroxyphenyl)-Anthranilic Acid beta-glucuronidase | Water + N-(2-Methyl-3-Chloro-5-Hydroxyphenyl)-Anthranilic Acid -> D-glucuronate + proton + Tolfenamic Acid 1B | cytosol | - | 749548.3.4765_56.peg | -
N-(2-Carboxy-3-Chlorophenyl)-Anthranilic Acid beta-glucuronidase | Water + N-(2-Carboxy-3-Chlorophenyl)-Anthranilic Acid -> D-glucuronate + proton + Tolfenamic Acid 4 | cytosol | - | 749548.3.4765_56.peg | -
N-(2-Methyl-3-Chloro-4-Metoxyphenyl)-Anthranilic Acid beta-glucuronidase | Water + N-(2-Methyl-3-Chloro-4-Metoxyphenyl)-Anthranilic Acid -> D-glucuronate + proton + Tolfenamic Acid 1X | cytosol | - | 749548.3.4765_56.peg | -
Telmisartan Glucuronide beta-glucuronidase | Water + Telmisartan Glucuronide -> D-glucuronate + proton + Telmisartan | cytosol | - | 749548.3.4765_56.peg | -
Tolcapone N-Acetyl Amino Glucuronide beta-glucuronidase | Water + Tolcapone N-Acetyl Amino Glucuronide -> D-glucuronate + Tolcapone N-Acetyl Amino Metabolite | cytosol | - | 749548.3.4765_56.peg | -
Tolcapone Amine Glucuronide beta-glucuronidase | Water + Tolcapone Amine Glucuronide -> D-glucuronate + Tolcapone Amine Derivative | cytosol | - | 749548.3.4765_56.peg | -
Tolcapone 3-Beta-D-Glucuronide beta-glucuronidase | Water + Tolcapone 3-Beta-D-Glucuronide -> D-glucuronate + Tolcapone | cytosol | - | 749548.3.4765_56.peg | -
Tempol 1-O-Glucuronide And 4-O-Glucoside beta-glucuronidase | Water + Tempol 1-O-Glucuronide And 4-O-Glucoside -> D-glucuronate + proton + Tempol 4-O-Glucoside | cytosol | - | 749548.3.4765_56.peg | -
Tempol 4-O-Glucuronide beta-glucuronidase | Water + Tempol 4-O-Glucuronide -> D-glucuronate + proton + Tempol Hydroxylamine | cytosol | - | 749548.3.4765_56.peg | -
thiomethyl-sulphoxide-acetaminophen-glucuronide beta-glucuronidase | Water + thiomethyl-sulphoxide-acetaminophen-glucuronide -> D-glucuronate + thiomethyl-sulphoxide-conjugate-acetaminophen | cytosol | - | 749548.3.4765_56.peg | -
Eltrombopag M3 (Glucuronide Conjugate) beta-glucuronidase | 2 S-Adenosyl-L-homocysteine + Eltrombopag M3 (Glucuronide Conjugate) + 4 proton + 2 Nicotinamide adenine dinucleotide - reduced -> 2 S-Adenosyl-L-methionine + D-glucuronate + 2 Nicotinamide adenine dinucleotide + Sb-611855 (Intermediate Of M3) | cytosol | - | 749548.3.4765_56.peg | -
glucuronide-conjugate of 3-methoxy-acetaminophen beta-glucuronidase | S-Adenosyl-L-methionine + glucuronide-conjugate of 3-methoxy-acetaminophen + Water -> 3-methoxy-acetaminophen + S-Adenosyl-L-homocysteine + D-glucuronate + proton | cytosol | - | 749548.3.4765_56.peg | -

Genes: 749548.3.4765_56.peg, 749548.3.2227_36.peg, 749548.3.195_48.peg, 749548.3.1002.peg